phosphatidylcholine biosynthesis IV in Phytophthora infestans
Subsystem of phaeogem Phytophthora infestans, a genome-scale metabolic model of Phytophthora infestans. It holds 3 reactions and 6 genes.

1. phosphoethanolamine N-methyltransferase (2.1.1.103-RXN)
   S-adenosyl-L-methionine + O-phosphoethanolamine → H+ + S-adenosyl-L-homocysteine + N-methylethanolamine phosphate  (cytosol)
   Genes: (PITG_02017T0) or (PITG_15904T0 and PITG_15903T0) or (PITG_02483T0) or (PITG_20117T0) or (PITG_02585T0)

2. phosphoethanolamine N-methyltransferase (RXN-5642)
   S-adenosyl-L-methionine + N-methylethanolamine phosphate → H+ + N-dimethylethanolamine phosphate + S-adenosyl-L-homocysteine  (cytosol)
   Genes: (PITG_15904T0 and PITG_15903T0) or (PITG_02017T0) or (PITG_02483T0) or (PITG_20117T0) or (PITG_02585T0)

3. phosphatidyl-N-methylethanolamine N-methyltransferase (RXN4FS-2)
   S-adenosyl-L-methionine + a phosphatidyl-N-dimethylethanolamine → a phosphatidylcholine + S-adenosyl-L-homocysteine + H+  (cytosol)
   Genes: PITG_15904T0 and PITG_15903T0

Genes: PITG_02017T0, PITG_15904T0, PITG_15903T0, PITG_02483T0, PITG_20117T0, PITG_02585T0